Gut microbiome atlas model msp_0646: Alanine, aspartate and glutamate metabolism
Organism: [Bacteroides] sp. 43 108 (metagenomic species pangenome msp_0646)
16 reactions.
The model file names no subsystems; reactions are grouped by the subsystem or pathway that their identifiers have in BiGG, VMH, KEGG or MetaCyc, so a group may be only a fragment of its pathway.

1. 2-Oxoglutaramate amidohydrolase (rxn00200), EC 3.5.1.3
   H2O + 2-Oxoglutaramate => NH3 + 2-Oxoglutarate  (cytosol)

2. L-Glutamate:NADP+ oxidoreductase (transaminating) (rxn00085), EC 1.4.1.13
   NADPH + 2-Oxoglutarate + L-Glutamine + H+ => NADP + 2 L-Glutamate  (cytosol)

3. L-Glutamate:ammonia ligase (ADP-forming) (rxn00187), EC 6.3.1.2
   ATP + NH3 + L-Glutamate => ADP + Phosphate + L-Glutamine + H+  (cytosol)

4. L-Glutamine amidohydrolase (rxn00189), EC 3.5.1.2, 3.5.1.38, 6.3.5.5
   H2O + L-Glutamine => NH3 + L-Glutamate  (cytosol)

5. L-Aspartate:2-oxoglutarate aminotransferase (rxn00260), EC 2.6.1.1
   2-Oxoglutarate + L-Aspartate <=> L-Glutamate + Oxaloacetate  (cytosol)

6. 4-Aminobutanoate:2-oxoglutarate aminotransferase (rxn01204), EC 2.6.1.19
   2-Oxoglutarate + GABA <=> L-Glutamate + 4-Oxobutanoate  (cytosol)

7. L-aspartate:L-glutamine amido-ligase (AMP-forming) (rxn00416), EC 6.3.5.4
   H2O + ATP + L-Aspartate + L-Glutamine => PPi + AMP + L-Glutamate + L-Asparagine  (cytosol)

8. L-Asparagine amidohydrolase (rxn00342), EC 3.5.1.1, 3.5.1.38
   H2O + L-Asparagine => NH3 + L-Aspartate  (cytosol)

9. L-Aspartic acid:oxygen oxidoreductase (deaminating) (rxn00262), EC 1.4.3.2, 1.4.3.16
   H2O + O2 + L-Aspartate => NH3 + H2O2 + Oxaloacetate  (cytosol)

10. L-Aspartate:ammonia ligase (AMP-forming) (rxn00340), EC 6.3.1.1
   ATP + NH3 + L-Aspartate => PPi + AMP + L-Asparagine  (cytosol)

11. L-Aspartate ammonia-lyase (rxn00347), EC 3.5.1.38, 4.3.1.1
   L-Aspartate => NH3 + Fumarate  (cytosol)

12. L-Citrulline:L-aspartate ligase (AMP-forming) (rxn01434), EC 6.3.4.5
   ATP + L-Aspartate + Citrulline <=> PPi + AMP + L-Argininosuccinate  (cytosol)

13. N-(L-Argininosuccinate) arginie-lyase (rxn00802), EC 4.3.2.1
   L-Argininosuccinate => L-Arginine + Fumarate  (cytosol)

14. L-Glutamine:D-fructose-6-phosphate aminotransferase (hexose (rxn00555), EC 2.6.1.16
   L-Glutamine + D-fructose-6-phosphate => L-Glutamate + D-Glucosamine phosphate  (cytosol)

15. L-Glutamate:NADP+ oxidoreductase (deaminating) (rxn00184), EC 1.4.1.3, 1.4.1.4
   NADPH + NH3 + 2-Oxoglutarate + H+ => H2O + NADP + L-Glutamate  (cytosol)

16. 2-Oxosuccinamate amidohydrolase (rxn00254), EC 3.5.1.3
   H2O + 2-Oxosuccinamate => NH3 + Oxaloacetate  (cytosol)